KBase model GCF_001586165.1: Pentose phosphate pathway
Organism: Obesumbacterium proteus
18 reactions and 30 genes.
The model file names no subsystems; reactions are grouped by the subsystem or pathway that their identifiers have in BiGG, VMH, KEGG or MetaCyc, so a group may be only a fragment of its pathway.

1. ATP:D-ribose 5-phosphotransferase (rxn00772_c0), EC 2.7.1.15
   ATP + D-Ribose ⇌ ADP + H+ + ribose-5-phosphate  (cytosol)
   Genes: DSM2777_RS02475

2. D-ribose-5-phosphate aldose-ketose-isomerase (rxn00777_c0), EC 5.3.1.6
   ribose-5-phosphate ⇌ D-Ribulose5-phosphate  (cytosol)
   Genes: DSM2777_RS21840 or DSM2777_RS18595

3. D-Ribulose-5-phosphate 3-epimerase (rxn01116_c0), EC 5.1.3.1
   D-Ribulose5-phosphate ⇌ D-Xylulose5-phosphate  (cytosol)
   Genes: DSM2777_RS04885 and DSM2777_RS18590

4. Sedoheptulose-7-phosphate:D-glyceraldehyde-3-phosphate glycolaldehyde transferase (rxn01200_c0), EC 2.2.1.1
   Glyceraldehyde3-phosphate + Sedoheptulose7-phosphate ⇌ ribose-5-phosphate + D-Xylulose5-phosphate  (cytosol)
   Genes: DSM2777_RS21880 or DSM2777_RS18145 or DSM2777_RS18150

5. ATP:D-ribose-5-phosphate diphosphotransferase (rxn00770_c0), EC 2.7.6.1
   ATP + ribose-5-phosphate ⇌ AMP + H+ + PRPP  (cytosol)
   Genes: DSM2777_RS09590

6. D-Ribose 1,5-phosphomutase (rxn00778_c0), EC 5.4.2.2, 5.4.2.7
   Ribose 1-phosphate ⇌ ribose-5-phosphate  (cytosol)
   Genes: DSM2777_RS21960

7. ATP:2-dehydro-3-deoxy-D-gluconate 6-phosphotransferase (rxn01123_c0), EC 2.7.1.178, 2.7.1.45
   ATP + 2-keto-3-deoxygluconate ⇌ ADP + H+ + 2-Keto-3-deoxy-6-phosphogluconate  (cytosol)
   Genes: DSM2777_RS04255

8. 2-dehydro-3-deoxy-D-gluconate-6-phosphate D-glyceraldehyde-3-phosphate-lyase (rxn03884_c0), EC 4.1.2.-, 4.1.2.14
   2-Keto-3-deoxy-6-phosphogluconate ⇌ Pyruvate + Glyceraldehyde3-phosphate  (cytosol)
   Genes: DSM2777_RS09880 and DSM2777_RS13000

9. sedoheptulose-7-phosphate:D-glyceraldehyde-3-phosphate glyceronetransferase (rxn01333_c0), EC 2.2.1.2
   Glyceraldehyde3-phosphate + Sedoheptulose7-phosphate ⇌ D-fructose-6-phosphate + D-Erythrose4-phosphate  (cytosol)
   Genes: DSM2777_RS01980 and DSM2777_RS14940 and DSM2777_RS00735 and DSM2777_RS06835

10. 2-deoxy-D-ribose-5-phosphate acetaldehyde-lyase (D-glyceraldehyde-3-phosphate-forming) (rxn00784_c0), EC 4.1.2.4
   deoxyribose-5-phosphate ⇌ Acetaldehyde + Glyceraldehyde3-phosphate  (cytosol)
   Genes: DSM2777_RS21970

11. 2-Deoxy-D-ribose 1-phosphate 1,5-phosphomutase (rxn01986_c0), EC 5.4.2.7
   deoxyribose-1-phosphate ⇌ deoxyribose-5-phosphate  (cytosol)
   Genes: DSM2777_RS21960

12. Deoxyribokinase (rxn01987_c0), EC 2.7.1.15
   ADP + H+ + deoxyribose-5-phosphate ⇌ ATP + Thyminose  (cytosol)
   Genes: DSM2777_RS02475

13. D-Gluconate:(acceptor) 2-oxidoreductase (rxn01279_c0), EC 1.1.99.3
   FAD + H+ + GLCN ⇌ 2-Dehydro-D-gluconate + FADH2  (cytosol)
   Genes: (DSM2777_RS15035 and DSM2777_RS13135) or (DSM2777_RS15040 and DSM2777_RS13130) or (DSM2777_RS15030 and DSM2777_RS13140)

14. ATP:D-Gluconate 6-phosphotransferase (rxn01275_c0), EC 2.7.1.12
   ATP + GLCN ⇌ ADP + H+ + 6-Phospho-D-gluconate  (cytosol)
   Genes: DSM2777_RS02080 and DSM2777_RS14810

15. 6-Phospho-D-gluconate hydro-lyase(2-dehydro-3-deoxy-6-phospho-D-gluconate-forming) (rxn01477_c0), EC 4.2.1.12
   6-Phospho-D-gluconate → H2O + 2-Keto-3-deoxy-6-phosphogluconate  (cytosol)
   Genes: DSM2777_RS09875

16. 6-Phospho-D-gluconate:NADP+ 2-oxidoreductase (decarboxylating) (rxn01115_c0), EC 1.1.1.351, 1.1.1.44
   NADP + 6-Phospho-D-gluconate → NADPH + CO2 + D-Ribulose5-phosphate  (cytosol)
   Genes: DSM2777_RS10200

17. beta-D-Glucose-6-phosphate:NADP+ 1-oxoreductase (rxn01975_c0), EC 1.1.1.49
   NADP + beta-D-Glucose 6-phosphate ⇌ NADPH + H+ + 6-phospho-D-glucono-1-5-lactone  (cytosol)
   Genes: DSM2777_RS09865

18. 6-Phospho-D-glucono-1,5-lactone lactonohydrolase (rxn01476_c0), EC 3.1.1.31
   H2O + 6-phospho-D-glucono-1-5-lactone → H+ + 6-Phospho-D-gluconate  (cytosol)
   Genes: DSM2777_RS09870

Genes: DSM2777_RS09880, DSM2777_RS13000, DSM2777_RS21840, DSM2777_RS18595, DSM2777_RS02475, DSM2777_RS09875, DSM2777_RS04255, DSM2777_RS04885, DSM2777_RS18590, DSM2777_RS09870, DSM2777_RS01980, DSM2777_RS14940, DSM2777_RS00735, DSM2777_RS06835, DSM2777_RS21960, DSM2777_RS21970, DSM2777_RS09590, DSM2777_RS10200, DSM2777_RS15035, DSM2777_RS13135, DSM2777_RS15040, DSM2777_RS13130, DSM2777_RS15030, DSM2777_RS13140, DSM2777_RS21880, DSM2777_RS18145, DSM2777_RS18150, DSM2777_RS02080, DSM2777_RS14810, DSM2777_RS09865